A KEGG organism pathway
Organism: Pseudomonas sp. NS1(2017) (Prokaryotes > Bacteria > other Gammaproteobacteria > Pseudomonas)
Derived from the reference map by orthology, which does not show that the pathway is active here.
Only part of this genome's gene assignments is listed here.

## Genes
  gspD (CI807_24845): general secretion pathway protein D [K02453]
  gspD (CI807_26675): general secretion pathway protein D [K02453]
  CI807_05045: type II secretion system protein E [K02454; EC 7.4.2.8]
  gspE (CI807_17910): (GenBank) type II secretion system protein GspE [K02454; EC 7.4.2.8]
  gspE (CI807_26725): (GenBank) type II secretion system protein GspE [K02454; EC 7.4.2.8]
  gspF (CI807_17915): general secretion pathway protein F [K02455]
  gspF (CI807_26720): general secretion pathway protein F [K02455]
  CI807_30905: preprotein translocase subunit SecA [K03070; EC 7.4.2.8]
  secF (CI807_00420): preprotein translocase subunit SecF [K03074]
  CI807_00100: signal recognition particle protein [K03106; EC 3.6.5.4]
  tatA (CI807_08615): sec-independent protein translocase protein TatA [K03116]
  tatB (CI807_08610): sec-independent protein translocase protein TatB [K03117]
  tatC (CI807_08605): sec-independent protein translocase protein TatC [K03118]
  fliI (CI807_10355): (GenBank) flagellum-specific ATP synthase FliI [K03224; EC 7.4.2.8]
  fliI (CI807_25375): (GenBank) FliI/YscN family ATPase [K03224; EC 7.4.2.8]
  clpV (CI807_05845): ClpV1 family T6SS ATPase [K11907]
  CI807_05765: serine/threonine protein kinase [K11912; EC 2.7.11.1]
  CI807_05770: serine/threonine-protein phosphatase [K11915; EC 3.1.3.16]
  CI807_24115: protein phosphatase [K11915; EC 3.1.3.16]

Name of this pathway: Bacterial secretion system - Pseudomonas sp. NS1(2017)
KEGG pathway psns03070
Class: Environmental Information Processing > Membrane transport
